Ubiquinone and other terpenoid-quinone biosynthesis in Neisseria meningitidis serogroup B (strain alpha710)
Subsystem of Path2Models BMID000000142328, a genome-scale metabolic model of Neisseria meningitidis serogroup B (strain alpha710). It holds 16 reactions and 9 genes.
The model assigns no subsystems; reactions are grouped by the KEGG pathway of their KEGG reaction, so a group may be only a fragment of its pathway. Arrows are two-way because the pipeline did not curate directions.

reaction | equation | compartment | EC | gene rule | PMID
S-adenosyl-L-methionine:3-polyprenylcatechol 1-O-methyltransferase | H(+) + S-adenosyl-L-homocysteine + 2-Polyprenyl-6-methoxyphenol <-> S-adenosyl-L-methionine + 2-Polyprenyl-6-hydroxyphenol | intracellular | 2.1.1.222 | NMBB_2326 | -
2-polyprenylphenol,NADPH:oxygen oxidoreductase (6-hydroxylating) | H2O + NADP(+) + 2-Polyprenyl-6-hydroxyphenol <-> H(+) + dioxygen + 2-Polyprenylphenol + NADPH | intracellular | - | NMBB_0612 | -
4-hydroxy-3-polyprenylbenzoate carboxy-lyase | H(+) + 4-Hydroxy-3-polyprenylbenzoate <-> CO(2) + 2-Polyprenylphenol | intracellular | 4.1.1.- | NMBB_1948 or NMBB_2221 | -
3-octaprenyl-4-hydroxybenzoate carboxy-lyase | H(+) + 4-hydroxy-3-octaprenylbenzoate <-> CO(2) + 2-octaprenylphenol | intracellular | 4.1.1.- | NMBB_1948 or NMBB_2221 | -
R04987 | 3-(all-trans-octaprenyl)benzene-1,2-diol + H2O + NADP(+) <-> H(+) + 2-octaprenylphenol + dioxygen + NADPH | intracellular | 1.14.13.- | NMBB_0612 | -
S-adenosyl-L-methionine:3-(all-trans-octaprenyl)benzene-1,2-diol 2-O-methyltransferase | H(+) + 2-methoxy-6-(all-trans-octaprenyl)phenol + S-adenosyl-L-homocysteine <-> S-adenosyl-L-methionine + 3-(all-trans-octaprenyl)benzene-1,2-diol | intracellular | 2.1.1.222, 2.1.1.64 | NMBB_2326 | -
R08781 | S-adenosyl-L-homocysteine + Ubiquinone <-> S-adenosyl-L-methionine + 2-Polyprenyl-3-methyl-5-hydroxy-6-methoxy-1,4-benzoquinone | intracellular | 2.1.1.114, 2.1.1.64 | NMBB_2326 | -
R05614 | H(+) + S-adenosyl-L-homocysteine + Ubiquinone-8 <-> S-adenosyl-L-methionine + 5-hydroxy-6-methoxy-3-methyl-2-octaprenyl-1,4-benzoquinone | intracellular | 2.1.1.64 | NMBB_2326 | -
R06859 | H(+) + Phylloquinone + S-adenosyl-L-homocysteine <-> S-adenosyl-L-methionine + demethylphylloquinone | intracellular | 2.1.1.163 | NMBB_0841 | -
S-adenosyl-L-methione:demethylmenaquinone methyltransferase | H(+) + S-adenosyl-L-homocysteine + Menaquinone <-> S-adenosyl-L-methionine + 2-Demethylmenaquinone | intracellular | 2.1.1.163 | NMBB_0841 | -
R08774 | S-adenosyl-L-homocysteine + 2-Polyprenyl-3-methyl-6-methoxy-1,4-benzoquinone <-> S-adenosyl-L-methionine + 2-Polyprenyl-6-methoxy-1,4-benzoquinone | intracellular | 2.1.1.201 | NMBB_0841 | -
methyltransferase | H(+) + S-adenosyl-L-homocysteine + 2-Octaprenyl-3-methyl-6-methoxy-1,4-benzoquinone <-> S-adenosyl-L-methionine + 6-methoxy-2-octaprenyl-1,4-benzoquinone | intracellular | 2.1.1.163, 2.1.1.201 | NMBB_0841 | -
L-tyrosine:2-oxoglutarate aminotransferase | 2-oxoglutarate + L-tyrosine zwitterion <-> 3-(4-hydroxyphenyl)pyruvate + L-glutamate | intracellular | 2.6.1.1, 2.6.1.5, 2.6.1.57, 2.6.1.9 | NMBB_1812 or NMBB_1930 | -
chorismate pyruvate-lyase (4-hydroxybenzoate-forming) | 4-hydroxybenzoate + pyruvate <-> chorismate(2-) | intracellular | 4.1.3.40 | NMBB_0829A | -
Polyisopentenylpyrolinate:4-hydroxybenzoate nonaprenyltransferase | H(+) + diphosphate(3-) + 4-Hydroxy-3-polyprenylbenzoate <-> 4-hydroxybenzoate + all-trans-Polyprenyl diphosphate | intracellular | 2.5.1.-, 2.5.1.39 | NMBB_0830 | -
all-trans-octaprenyl-diphosphate:4-hydroxybenzoate 3-octaprenyltransferase | 4-hydroxybenzoate + all-trans-Octaprenyl diphosphate <-> diphosphate(3-) + 4-hydroxy-3-octaprenylbenzoate | intracellular | 2.5.1.-, 2.5.1.39 | NMBB_0830 | -

Genes: NMBB_2326, NMBB_0612, NMBB_1948, NMBB_2221, NMBB_0829A, NMBB_0830, NMBB_0841, NMBB_1812, NMBB_1930